One subsystem of Gut microbiome atlas model msp_0060, a genome-scale metabolic model of Lachnospiraceae bacterium CIM:MAG 844 / Firmicutes bacterium CAG:95 (metagenomic species pangenome msp_0060): 18 reactions.
The model file names no subsystems; reactions are grouped by the subsystem or pathway that their identifiers have in BiGG, VMH, KEGG or MetaCyc, so a group may be only a fragment of its pathway.

reaction | equation | compartment | EC | gene rule | PMID
NAD+ phosphohydrolase | H2O + NAD → AMP + Nicotinamide ribonucleotide | cytosol | 3.6.1.22, 3.6.1.9 | - | -
ATP:nicotinamide-nucleotide adenylyltransferase | ATP + Nicotinamide ribonucleotide ⇌ NAD + PPi | cytosol | 2.7.7.1, 2.7.7.18 | - | -
Nicotinamide-D-ribonucleotide amidohydrolase | H2O + Nicotinamide ribonucleotide → NH3 + Nicotinate ribonucleotide | cytosol | 3.5.1.42 | - | -
Nicotinate D-ribonucleotide:pyrophosphate phosphoribosyltransferase | PPi + Nicotinate ribonucleotide ⇌ H+ + PRPP + Niacin | cytosol | 2.4.2.11 | - | -
Nicotinate D-ribonucleoside:orthophosphate ribosyltransferase | Phosphate + Nicotinate D-ribonucleoside ⇌ Niacin + Ribose 1-phosphate | cytosol | 2.4.2.1 | - | -
N-Ribosylnicotinamide:orthophosphate ribosyltransferase | Phosphate + N-Ribosylnicotinamide ⇌ Nicotinamide + Ribose 1-phosphate | cytosol | 2.4.2.1 | - | -
Nicotinamide amidohydrolase | H2O + Nicotinamide → NH3 + Niacin | cytosol | 3.5.1.19 | - | -
ATP:nicotinamide-nucleotide adenylyltransferase | ATP + Nicotinate ribonucleotide ⇌ PPi + Deamido-NAD | cytosol | 2.7.7.1, 2.7.7.18 | - | -
Deamino-NAD+:ammonia ligase (AMP-forming) | ATP + NH3 + Deamido-NAD → NAD + PPi + AMP | cytosol | 6.3.1.5 | - | -
Deamido-NAD+:L-glutamine amido-ligase (AMP-forming) | H2O + ATP + L-Glutamine + Deamido-NAD → NAD + PPi + AMP + L-Glutamate | cytosol | 6.3.5.1 | - | -
Deamino-NAD+ nucleotidohydrolase | H2O + Deamido-NAD → AMP + Nicotinate ribonucleotide | cytosol | 3.6.1.9, 3.6.1.22 | - | -
Nicotinate D-ribonucleotide phosphohydrolase | H2O + Nicotinate ribonucleotide → Phosphate + H+ + Nicotinate D-ribonucleoside | cytosol | 3.1.3.5 | - | -
rxn02401 | ATP + Nicotinate D-ribonucleoside → ADP + Nicotinate ribonucleotide | cytosol | 2.7.1.- | - | -
Nicotinamide ribonucleotide phosphohydrolase | H2O + Nicotinamide ribonucleotide → Phosphate + H+ + N-Ribosylnicotinamide | cytosol | 3.1.3.5 | - | -
N-Ribosylnicotinamide ribohydrolase | H2O + N-Ribosylnicotinamide → H+ + D-Ribose + Nicotinamide | cytosol | 3.2.2.1 | - | -
ATP:N-ribosylnicotinamide 5'-phosphotransferase | ATP + N-Ribosylnicotinamide → ADP + Nicotinamide ribonucleotide | cytosol | 2.7.1.22 | - | -
ATP:NAD+ 2'-phosphotransferase | ATP + NAD → NADP + ADP | cytosol | 2.7.1.23 | - | -
2,3-Dimethylmalate hydro-lyase | 2,3-Dimethylmalate ⇌ H2O + Dimethylmaleic acid | cytosol | 4.2.1.85 | - | -

Subsystem: Nicotinate and nicotinamide metabolism